AGORA2 Escherichia coli KTE184: Urea cycle
Organism: Escherichia coli KTE184
9 reactions and 20 genes.

1. N-acetylglutamate synthase, EC 2.3.1.1
   Acetyl-CoA + L-glutamate → N-acetyl-L-glutamate(2-) + Coenzyme A + proton  (cytosol)
   Genes: 1181730.3.4311_1.peg
   MetaNetX MNXR30582

2. Acetylornithine deacetylase, reversible, EC 3.5.1.14, 3.5.1.16
   N(2)-acetyl-L-ornithine + Water ⇌ Acetate + Ornithine  (cytosol)
   Genes: 1181730.3.232_8.peg or 1181730.3.2723_14.peg or 1181730.3.3132_10.peg or 1181730.3.4144_14.peg
   MetaNetX MNXR30607

3. Glycine Amidinotransferase, Cytosolic, EC 2.1.4.1
   L-arginine + Glycine ⇌ guanidinoacetic acid + Ornithine  (cytosol)
   Genes: A13E_RS16795 or A13E_RS12530 or A13E_RS19055 or WP_000130189.1 or A13E_RS04260
   MetaNetX MNXR100312

4. ornithine carbamoyltransferase, EC 2.1.3.3
   Carbamoyl phosphate + Ornithine ⇌ L-citrulline + proton + hydrogenphosphate  (cytosol)
   Genes: 1181730.3.1174_21.peg
   MetaNetX MNXR51003

5. Ornithine Decarboxylase, EC 4.1.1.17
   proton + Ornithine → Carbon dioxide + Putrescine  (cytosol)
   Genes: (A13E_RS01835 or A13E_RS13290 or WP_000839746.1 or WP_001297242.1) or (A13E_RS02570 or WP_001593644.1)
   Rhea 22967; KEGG R00670; MetaNetX MNXR102209

6. Spermidine Synthase, EC 2.5.1.16
   S-Adenosylmethioninamine + Putrescine → 5-Methylthioadenosine + proton + Spermidine  (cytosol)
   Genes: A13E_RS16265
   KEGG R01920; MetaNetX MNXR95860

7. N-acetyl-g-glutamyl-phosphate reductase, EC 1.2.1.38
   2-acetamido-5-oxopentanoate + Nicotinamide adenine dinucleotide phosphate + hydrogenphosphate ⇌ N-acetyl-L-gamma-glutamyl phosphate(3-) + proton + Nicotinamide adenine dinucleotide phosphate - reduced  (cytosol)
   Genes: 1181730.3.873.peg
   MetaNetX MNXR571

8. L-Glutamate 5-Semialdehyde Dehydratase (Spontaneous)
   L-Glutamate 5-semialdehyde → 1-Pyrroline-5-carboxylate + Water + proton  (cytosol)
   Rhea 28237; KEGG R03314; MetaNetX MNXR99897

9. L-Glutamine:Pyruvate Aminotransferase, EC 2.6.1.15
   L-glutamine + Pyruvate → 2-oxoglutaramate + L-alanine  (cytosol)
   Genes: WP_000069226.1
   KEGG R00576; MetaNetX MNXR105309